One subsystem of Lactobacillus mindensis DSM 14500 (Tjmoutinho/Lactobacillus), a genome-scale metabolic model of Companilactobacillus mindensis: 42 reactions and 37 genes.
The model file names no subsystems; reactions are grouped by the subsystem or pathway that their identifiers have in BiGG, VMH, KEGG or MetaCyc, so a group may be only a fragment of its pathway.

1. ATP phosphohydrolase (protein-secreting), EC 3.6.1.15, 3.6.1.3, 3.6.1.5
   H2O + ATP => ADP + Phosphate + H+  (cytosol)
   Genes: 1423770_._3_._peg_._1132 or 1423770_._3_._peg_._1246

2. guanosine-3',5'-bis(diphosphate) 3'-diphosphohydrolase, EC 3.1.7.2
   H2O + Guanosine 3',5'-bis(diphosphate) => PPi + GDP  (cytosol)
   Genes: 1423770_._3_._peg_._2064

3. ATP:AMP phosphotransferase, EC 2.7.4.3
   ATP + AMP + H+ <=> 2 ADP  (cytosol)
   Genes: 1423770_._3_._peg_._644

4. 2'-Deoxyguanosine 5'-triphosphate:oxydized-thioredoxin 2'-oxidoreductase, EC 1.17.4.2
   GTP + trdrd => H2O + dGTP + trdox  (cytosol)
   Genes: 1423770_._3_._peg_._1077 or 1423770_._3_._peg_._1078

5. ATP:deoxyguanosine 5'-phosphotransferase, EC 2.7.1.113
   ATP + Deoxyguanosine <=> ADP + H+ + dGMP  (cytosol)
   Genes: (1423770_._3_._peg_._1231 and 1423770_._3_._peg_._1231) or 1423770_._3_._peg_._1231

6. ATP:(d)GMP phosphotransferase, EC 2.7.4.12, 2.7.4.8
   ATP + H+ + dGMP <=> ADP + dGDP  (cytosol)
   Genes: 1423770_._3_._peg_._852 or 1423770_._3_._peg_._852

7. Adenosine ribohydrolase, EC 3.2.2.1, 3.2.2.7, 3.2.2.8
   H2O + Adenosine <=> D-Ribose + Adenine  (cytosol)
   Genes: 1423770_._3_._peg_._1841

8. Xanthosine ribohydrolase, EC 3.2.2.1, 3.2.2.8
   H2O + Xanthosine <=> D-Ribose + XAN  (cytosol)
   Genes: 1423770_._3_._peg_._1841

9. Inosine ribohydrolase, EC 3.2.2.1, 3.2.2.2, 3.2.2.8
   H2O + Inosine <=> D-Ribose + HYXN  (cytosol)
   Genes: 1423770_._3_._peg_._1841

10. Guanosine ribohydrolase, EC 3.2.2.1, 3.2.2.8
   H2O + Guanosine <=> D-Ribose + Guanine  (cytosol)
   Genes: 1423770_._3_._peg_._1841

11. GMP:diphosphate 5-phospho-alpha-D-ribosyltransferase, EC 2.4.2.22, 2.4.2.7, 2.4.2.8
   PRPP + Guanine => PPi + H+ + GMP  (cytosol)
   Genes: 1423770_._3_._peg_._606

12. inosine-5'-phosphate:NADP+ oxidoreductase (aminating), EC 1.6.6.8, 1.7.1.7
   NADPH + 2 H+ + GMP => NADP + NH3 + IMP  (cytosol)
   Genes: 1423770_._3_._peg_._1815

13. IMP:L-aspartate ligase (GDP-forming), EC 6.3.4.4
   GTP + L-Aspartate + IMP => Phosphate + GDP + 2 H+ + Adenylosuccinate  (cytosol)
   Genes: 1423770_._3_._peg_._9

14. N6-(1,2-dicarboxyethyl)AMP AMP-lyase (fumarate-forming), EC 4.3.2.2
   Adenylosuccinate <=> AMP + Fumarate  (cytosol)
   Genes: 1423770_._3_._peg_._1359 or 1423770_._3_._peg_._1359

15. 1-(5'-Phosphoribosyl)-5-amino-4-(N-succinocarboxamide)-imidazole AMP-lyase, EC 4.3.2.2
   SAICAR <=> H+ + Fumarate + AICAR  (cytosol)
   Genes: 1423770_._3_._peg_._1359 or 1423770_._3_._peg_._1359

16. 10-Formyltetrahydrofolate:5'-phosphoribosyl-5-amino-4-imidazolecarboxamide formyltransferase, EC 2.1.2.3
   10-Formyltetrahydrofolate + AICAR <=> Tetrahydrofolate + FAICAR  (cytosol)
   Genes: 1423770_._3_._peg_._929 and 1423770_._3_._peg_._929

17. 10-Formyltetrahydrofolate:5'-phosphoribosylglycinamide formyltransferase, EC 2.1.2.2
   10-Formyltetrahydrofolate + GAR <=> H+ + Tetrahydrofolate + N-Formyl-GAR  (cytosol)
   Genes: 1423770_._3_._peg_._930 or 1423770_._3_._peg_._930

18. 5'-Phosphoribosylformylglycinamide:L-glutamine amido-ligase (ADP-forming), EC 6.3.5.3
   H2O + ATP + L-Glutamine + N-Formyl-GAR => ADP + Phosphate + L-Glutamate + H+ + 5'-Phosphoribosylformylglycinamidine  (cytosol)
   Genes: 1423770_._3_._peg_._933 and 1423770_._3_._peg_._934 and 1423770_._3_._peg_._935

19. 2-(Formamido)-N1-(5-phosphoribosyl)acetamidine cyclo-ligase (ADP-forming), EC 6.3.3.1
   ATP + 5'-Phosphoribosylformylglycinamidine <=> ADP + Phosphate + H+ + AIR  (cytosol)
   Genes: 1423770_._3_._peg_._931 or 1423770_._3_._peg_._931

20. IMP 1,2-hydrolase (decyclizing), EC 2.1.2.3, 3.5.4.10
   H2O + IMP <=> FAICAR  (cytosol)
   Genes: 1423770_._3_._peg_._929 and 1423770_._3_._peg_._929

21. IMP:NAD+ oxidoreductase, EC 1.1.1.205
   H2O + NAD + IMP <=> NADH + H+ + XMP  (cytosol)
   Genes: 1423770_._3_._peg_._89

22. ATP:GMP phosphotransferase, EC 2.7.4.8
   ATP + H+ + GMP <=> ADP + GDP  (cytosol)
   Genes: 1423770_._3_._peg_._852 or 1423770_._3_._peg_._852

23. Guanine aminohydrolase, EC 3.5.4.3
   H2O + H+ + Guanine => NH3 + XAN  (cytosol)
   Genes: 1423770_._3_._peg_._976

24. XMP:pyrophosphate phosphoribosyltransferase, EC 2.4.2.22, 2.4.2.8
   PRPP + XAN => PPi + H+ + XMP  (cytosol)
   Genes: 1423770_._3_._peg_._606 or 1423770_._3_._peg_._1361

25. IMP:diphosphate phospho-D-ribosyltransferase, EC 2.4.2.8
   PRPP + HYXN => PPi + H+ + IMP  (cytosol)
   Genes: 1423770_._3_._peg_._606

26. AMP:diphosphate phospho-D-ribosyltransferase, EC 2.4.2.7, 2.4.2.8
   PRPP + Adenine => PPi + AMP + H+  (cytosol)
   Genes: 1423770_._3_._peg_._1434

27. 5-phosphoribosylamine:diphosphate phospho-alpha-D-ribosyltransferase (glutamate-amidating), EC 2.4.2.14
   H2O + L-Glutamine + PRPP => PPi + L-Glutamate + H+ + 5-Phosphoribosylamine  (cytosol)
   Genes: 1423770_._3_._peg_._932 or 1423770_._3_._peg_._670

28. 5-Phospho-D-ribosylamine:glycine ligase (ADP-forming), EC 6.3.4.13
   ATP + Glycine + 5-Phosphoribosylamine => ADP + Phosphate + H+ + GAR  (cytosol)
   Genes: 1423770_._3_._peg_._928

29. 1-(5-Phosphoribosyl)-5-amino-4-carboxyimidazole:L-aspartate ligase (ADP-forming), EC 6.3.2.6
   ATP + L-Aspartate + 5'-Phosphoribosyl-4-carboxy-5-aminoimidazole => ADP + Phosphate + H+ + SAICAR  (cytosol)
   Genes: 1423770_._3_._peg_._936 or 1423770_._3_._peg_._931

30. ADPribose ribophosphohydrolase, EC 3.6.1.-, 3.6.1.13, 3.6.1.21
   H2O + ADPribose => AMP + 2 H+ + ribose-5-phosphate  (cytosol)
   Genes: 1423770_._3_._peg_._356

31. ATP:deoxyadenosine 5'-phosphotransferase, EC 2.7.1.76
   ATP + Deoxyadenosine <=> ADP + H+ + dAMP  (cytosol)
   Genes: 1423770_._3_._peg_._1231 and 1423770_._3_._peg_._1231

32. ATP:dAMP phosphotransferase, EC 2.7.4.11, 2.7.4.3
   ATP + H+ + dAMP <=> ADP + dADP  (cytosol)
   Genes: 1423770_._3_._peg_._644

33. 2'-Deoxyadenosine 5'-diphosphate:oxidized-thioredoxin 2'-oxidoreductase, EC 1.17.4.1
   ADP + trdrd => H2O + dADP + trdox  (cytosol)
   Genes: 1423770_._3_._peg_._779 and 1423770_._3_._peg_._780 and 1423770_._3_._peg_._781

34. ATP:GTP 3'-diphosphotransferase, EC 2.7.6.5
   ATP + GTP <=> AMP + 2 H+ + Guanosine 5'-triphosphate,3'-diphosphate  (cytosol)
   Genes: 1423770_._3_._peg_._2064 or (1423770_._3_._peg_._1158 or 1423770_._3_._peg_._1464)

35. 2',3'-Cyclic AMP 3'-nucleotidohydrolase, EC 3.1.4.16
   H2O + 2',3'-Cyclic AMP => H+ + 3'-AMP  (cytosol)
   Genes: 1423770_._3_._peg_._439

36. 2',3'-Cyclic GMP 3'-nucleotidohydrolase, EC 3.1.4.16
   H2O + 2',3'-Cyclic GMP => H+ + Gp  (cytosol)
   Genes: 1423770_._3_._peg_._439

37. ATP:adenosine 5'-phosphotransferase, EC 2.7.1.20, 2.7.1.74
   ATP + Adenosine <=> ADP + AMP + H+  (cytosol)
   Genes: 1423770_._3_._peg_._171

38. 2'-Deoxyguanosine 5'-diphosphate:oxidized-thioredoxin 2'-oxidoreductase, EC 1.17.4.1
   GDP + trdrd => H2O + dGDP + trdox  (cytosol)
   Genes: 1423770_._3_._peg_._779 and 1423770_._3_._peg_._780 and 1423770_._3_._peg_._781

39. ATP:carbamate phosphotransferase, EC 2.7.2.2
   ATP + CO2 + NH3 <=> ADP + 2 H+ + Carbamoylphosphate  (cytosol)
   Genes: 1423770_._3_._peg_._2125

40. 5-Hydroxyisourate amidohydrolase, EC 3.5.2.17
   H2O + 5-Hydroxyisourate => H+ + 5-Hydroxy-2-oxo-4-ureido-2,5-dihydro-1H-imidazole-5-carboxylate  (cytosol)
   Genes: 1423770_._3_._peg_._399

41. rxn04457
   5-Hydroxy-2-oxo-4-ureido-2,5-dihydro-1H-imidazole-5-carboxylate => CO2 + (R)-Allantoin  (cytosol)

42. 2'-Deoxyadenosine 5'-triphosphate:oxydized-thioredoxin 2'-oxidoreductase, EC 1.17.4.2
   ATP + trdrd => H2O + dATP + trdox  (cytosol)
   Genes: 1423770_._3_._peg_._1077 or 1423770_._3_._peg_._1078

Genes: 1423770_._3_._peg_._606, 1423770_._3_._peg_._1132, 1423770_._3_._peg_._1246, 1423770_._3_._peg_._1359, 1423770_._3_._peg_._2064, 1423770_._3_._peg_._1815, 1423770_._3_._peg_._644, 1423770_._3_._peg_._1077, 1423770_._3_._peg_._1078, 1423770_._3_._peg_._1231, 1423770_._3_._peg_._1841, 1423770_._3_._peg_._1434, 1423770_._3_._peg_._932, 1423770_._3_._peg_._670, 1423770_._3_._peg_._9, 1423770_._3_._peg_._852, 1423770_._3_._peg_._936, 1423770_._3_._peg_._931, 1423770_._3_._peg_._1361, 1423770_._3_._peg_._929, 1423770_._3_._peg_._356, 1423770_._3_._peg_._928, 1423770_._3_._peg_._779, 1423770_._3_._peg_._780, 1423770_._3_._peg_._781, 1423770_._3_._peg_._1158, 1423770_._3_._peg_._1464, 1423770_._3_._peg_._439, 1423770_._3_._peg_._89, 1423770_._3_._peg_._933, 1423770_._3_._peg_._934, 1423770_._3_._peg_._935, 1423770_._3_._peg_._171, 1423770_._3_._peg_._2125, 1423770_._3_._peg_._399, 1423770_._3_._peg_._976, 1423770_._3_._peg_._930

Subsystem: Purine metabolism